Thiamine metabolism in Leuconostoc citreum (strain KM20)
Subsystem of Path2Models BMID000000140754, a genome-scale metabolic model of Leuconostoc citreum (strain KM20). It holds 11 reactions and 10 genes.
The model assigns no subsystems; reactions are grouped by the KEGG pathway of their KEGG reaction, so a group may be only a fragment of its pathway. Arrows are two-way because the pipeline did not curate directions.

reaction | equation | compartment | EC | gene rule | PMID
ATP:thiamine-diphosphate phosphotransferase | Thiamin triphosphate + ADP <=> ATP + Thiamine diphosphate | intracellular | 2.7.4.15, 2.7.6.2 | LCK_00516 | -
ATP:thiamine diphosphotransferase | H(+) + AMP + Thiamine diphosphate <=> ATP + Thiamine | intracellular | 2.7.6.2 | LCK_00516 | -
Thiamin hydrolase | H2O + Thiamine <=> H(+) + 4-amino-5-hydroxymethyl-2-methylpyrimidine + 5-(2-hydroxyethyl)-4-methylthiazole | intracellular | 3.5.99.2 | LCK_01393 | -
ATP:4-amino-5-hydroxymethyl-2-methylpyrimidine 5-phosphotransferase | H(+) + ADP + 4-amino-2-methyl-5-phosphonatomethylpyrimidine(2-) <=> ATP + 4-amino-5-hydroxymethyl-2-methylpyrimidine | intracellular | 2.7.1.49 | LCK_00281 or MetaCyc_GHNF_297_MONOMER | -
ATP:4-methyl-5-(2-hydroxyethyl)-thiazole 2-phosphotransferase | H(+) + ADP + 4-methyl-5-(2-phosphonatooxyethyl)thiazole(2-) <=> ATP + 5-(2-hydroxyethyl)-4-methylthiazole | intracellular | 2.7.1.50 | LCK_00280 or MetaCyc_GHNF_296_MONOMER | -
Thiamin-triphosphate phosphohydrolase | Thiamin triphosphate + H2O <=> H(+) + Thiamine diphosphate + phosphate | intracellular | 3.6.1.28 | LCK_00516 | -
ATP:thiamin-phosphate phosphotransferase | ATP + thiamine(1+) monophosphate(2-) <=> ADP + Thiamine diphosphate | intracellular | 2.7.4.16 | - | -
L-cysteine:[ThiI] sulfurtransferase | L-cysteine zwitterion + [Enzyme]-cysteine <=> L-alanine zwitterion + [Enzyme]-S-sulfanylcysteine | intracellular | 2.8.1.7 | LCK_01496 | -
ATP:4-amino-2-methyl-5-phosphomethylpyrimidine phosphotransferase | 2-Methyl-4-amino-5-hydroxymethylpyrimidine diphosphate + ADP <=> ATP + 4-amino-2-methyl-5-phosphonatomethylpyrimidine(2-) | intracellular | 2.7.4.7 | LCK_00281 or MetaCyc_GHNF_297_MONOMER or MetaCyc_GHNF_974_MONOMER | -
2-methyl-4-amino-5-hydroxymethylpyrimidine-diphosphate:4-methyl-5-(2-phosphoethyl)-thiazole 2-methyl-4-aminopyridine-5-methenyltransferase | H(+) + 2-Methyl-4-amino-5-hydroxymethylpyrimidine diphosphate + 4-methyl-5-(2-phosphonatooxyethyl)thiazole(2-) <=> diphosphate(3-) + thiamine(1+) monophosphate(2-) | intracellular | 2.5.1.3 | LCK_00282 or MetaCyc_GHNF_298_MONOMER | -
1-Deoxy-D-xylulose-5-phosphate pyruvate-lyase (carboxylating) | H(+) + pyruvate + D-glyceraldehyde 3-phosphate <=> CO(2) + 1-deoxy-D-xylulose 5-phosphate(2-) | intracellular | 2.2.1.7 | - | -